NAD Metabolism in an organism or community that the file does not name
Subsystem of SRR9222331.asm1 (Gibbons-Lab/2021_microbiome_course_data), a genome-scale metabolic model of an organism or community that the file does not name. It holds 5 reactions and 4 genes.
The model file names no subsystems; reactions are grouped by the subsystem or pathway that their identifiers have in BiGG, VMH, KEGG or MetaCyc, so a group may be only a fragment of its pathway.

1. Deamino-NAD+ nucleotidohydrolase, EC 3.6.1.22, 3.6.1.9
   Deamino-NAD+ + H2O → AMP + 2 H+ + Nicotinate D-ribonucleotide  (cytosol)
   Genes: k79_43_36

2. 5'-nucleotidase, EC 3.1.3.-, 3.1.3.5
   H2O + Nicotinate D-ribonucleotide → Nicotinate D-ribonucleoside + Phosphate  (cytosol)
   Genes: k79_75_11

3. Nicotinate-mononucleotide adenylyltransferase, EC 6.3.5.1
   ATP + Deamino-NAD+ + L-Glutamine + H2O → AMP + L-Glutamate + H+ + Nicotinamide adenine dinucleotide + Diphosphate  (cytosol)
   Genes: k79_7_62

4. Nicotinamide ribonucleotide phosphohydrolase, EC 3.1.3.-, 3.1.3.5
   H2O + NMN → Phosphate + N Ribosylnicotinamide  (cytosol)
   Genes: k79_75_11

5. Purine nucleoside phosphorylase, EC 2.4.2.1
   Phosphate + N Ribosylnicotinamide ⇌ H+ + Nicotinamide + Alpha-D-Ribose 1-phosphate  (cytosol)
   Genes: k79_96_134